L_rhamnosus_GG (BioSystemsUM/lab_models): Nucleotide Salvage Pathway
Organism: an organism or community that the file does not name
60 reactions and 36 genes.
The model file names no subsystems; reactions are grouped by the subsystem or pathway that their identifiers have in BiGG, VMH, KEGG or MetaCyc, so a group may be only a fragment of its pathway.

reaction | equation | compartment | EC | gene rule | PMID
Pyruvate kinase(2) | H+ + Phosphoenolpyruvate + UDP -> Pyruvate + UTP | cytoplasm | 2.7.1.40 | LG00431 | -
Ribonucleoside triphosphate reductase  UTP | Reduced thioredoxin + UTP -> DUTP + H2O + Oxidized thioredoxin | cytoplasm | 1.17.4.2 | LG02294 or LG02296 | -
DUTP diphosphatase | DUTP + H2O -> DUMP + H+ + Diphosphate | cytoplasm | 3.6.1.-, 3.6.1.23, 3.6.1.9 | LG00339 | -
Thymidylate synthase | DUMP + 5,10-Methylenetetrahydrofolate <-> 7,8-Dihydrofolate + DTMP | cytoplasm | 2.1.1.45 | LG00769 | -
5'-nucleotidase (dTMP) | DTMP + H2O -> Phosphate + Thymidine | cytoplasm | 3.1.3.35, 3.1.3.5, 3.1.3.89 | LG00740 or LG02376 or LG01370 | -
Thymidine kinase (ATP:thymidine) | ATP + Thymidine -> ADP + DTMP + H+ | cytoplasm | 2.7.1.145, 2.7.1.21 | LG01169 | -
DTMP kinase | ATP + DTMP -> ADP + DTDP | cytoplasm | 2.7.4.12, 2.7.4.13, 2.7.4.9 | LG02262 | -
Thymidine phosphorylase | Phosphate + Thymidine -> 2-Deoxy-D-ribose 1-phosphate + Thymine | cytoplasm | 2.4.2.2, 2.4.2.4 | LG02209 or LG00879 | -
Purine-nucleoside phosphorylase (Deoxyguanosine) | Deoxyguanosine + Phosphate <-> 2-Deoxy-D-ribose 1-phosphate + Guanine | cytoplasm | 2.4.2.1, 2.4.2.4 | LG00323 or LG01429 or LG00879 or LG02209 | -
Purine-nucleoside phosphorylase (Deoxyinosine) | Deoxyinosine + Phosphate <-> 2-Deoxy-D-ribose 1-phosphate + Hypoxanthine | cytoplasm | 2.4.2.1, 2.4.2.4 | LG00879 or LG00323 or LG01429 or LG02209 | -
Hypoxanthine phosphoribosyltransferase (Hypoxanthine) | Hypoxanthine + 5-Phospho-alpha-D-ribose 1-diphosphate -> IMP + Diphosphate | cytoplasm | 2.4.2.8 | LG00468 | -
5'-nucleotidase (IMP) | H2O + IMP -> Inosine + Phosphate | cytoplasm | 3.1.3.5, 3.1.3.99 | LG02376 or LG01370 or LG00740 | -
Purine-nucleoside phosphorylase (Inosine) | Inosine + Phosphate -> Hypoxanthine + Alpha-D-Ribose 1-phosphate | cytoplasm | 2.4.2.1, 2.4.2.15 | LG00323 or LG01429 | -
Purine-nucleoside phosphorylase (Xanthosine) | Phosphate + Xanthosine <-> Alpha-D-Ribose 1-phosphate + Xanthine | cytoplasm | 2.4.2.-, 2.4.2.1 | LG00323 or LG01429 | -
Xanthine phosphoribosyltransferase | Diphosphate + Xanthosine 5-phosphate <-> 5-Phospho-alpha-D-ribose 1-diphosphate + Xanthine | cytoplasm | 2.4.2.22, 2.4.2.8 | LG00916 or LG00468 | -
Guanine phosphoribosyltransferase | Guanine + 5-Phospho-alpha-D-ribose 1-diphosphate -> GMP + Diphosphate | cytoplasm | 2.4.2.22, 2.4.2.7, 2.4.2.8 | LG00468 or LG00201 or LG00916 | -
5'-nucleotidase (GMP) | GMP + H2O -> Guanosine + Phosphate | cytoplasm | 3.1.3.5 | LG01370 or LG00740 or LG02376 | -
Guanylate kinase (GMP:ATP) | ATP + GMP <-> ADP + GDP | cytoplasm | 2.7.4.8 | LG01815 | -
Uracil phosphoribosyltransferase | Diphosphate + UMP <-> 5-Phospho-alpha-D-ribose 1-diphosphate + Uracil | cytoplasm | 2.4.2.9 | LG02114 | -
Guanine deaminase | Guanine + H2O + H+ -> Ammonium + Xanthine | cytoplasm | 3.5.4.3 | LG01149 | -
5'-nucleotidase (dUMP) | DUMP + H2O -> Deoxyuridine + Phosphate | cytoplasm | 3.1.3.5, 3.1.3.89 | LG00740 or LG01370 or LG02376 | -
Deoxyuridine kinase (ATP:Deoxyuridine) | ATP + Deoxyuridine -> ADP + DUMP + H+ | cytoplasm | 2.7.1.145, 2.7.1.21 | LG01169 | -
Uridylate kinase (dUMP) | ATP + DUMP -> ADP + DUDP | cytoplasm | 2.7.4.13, 2.7.4.4, 2.7.4.9 | LG00370 or LG02262 or LG00415 | -
Deoxyuridine phosphorylase | Deoxyuridine + Phosphate -> 2-Deoxy-D-ribose 1-phosphate + Uracil | cytoplasm | 2.4.2.1, 2.4.2.2, 2.4.2.3 | LG02209 or LG00323 or LG00879 or LG01429 | -
5'-nucleotidase (XMP) | H2O + Xanthosine 5-phosphate -> Phosphate + Xanthosine | cytoplasm | 3.1.3.5 | LG02376 or LG00740 or LG01370 | -
5'-nucleotidase (CMP) | CMP + H2O -> Cytidine + Phosphate | cytoplasm | 3.1.3.5, 3.1.3.91 | LG01370 or LG00740 or LG02376 | -
Cytidine deaminase | Cytidine + H2O + H+ -> Ammonium + Uridine | cytoplasm | 3.5.4.5 | LG01551 or LG01227 | -
Uridine kinase  ATPUridine | ATP + Uridine -> ADP + H+ + UMP | cytoplasm | 2.7.1.213, 2.7.1.48 | LG00273 | -
UMP kinase | ATP + UMP -> ADP + UDP | cytoplasm | 2.7.4.14, 2.7.4.22, 2.7.4.4 | LG02046 | -
5'-nucleotidase (UMP) | H2O + UMP -> Phosphate + Uridine | cytoplasm | 3.1.3.5 | LG00740 or LG02376 or LG01370 | -
Uridine kinase (GTP:Uridine) | GTP + Uridine -> GDP + H+ + UMP | cytoplasm | 2.7.1.48 | LG00273 | -
Cytidine kinase (GTP) | Cytidine + GTP -> CMP + GDP + H+ | cytoplasm | 2.7.1.213, 2.7.1.48 | LG00273 | -
ATP:cytidine 5'-phosphotransferase | ATP + Cytidine -> ADP + CMP + H+ | cytoplasm | 2.7.1.213, 2.7.1.48 | LG00273 | -
Ribonucleoside triphosphate reductase  ATP | ATP + Reduced thioredoxin -> DATP + H2O + Oxidized thioredoxin | cytoplasm | 1.17.4.2 | LG02296 or LG02294 | -
5'-nucleotidase (dCMP) | DCMP + H2O -> Deoxycytidine + Phosphate | cytoplasm | 3.1.3.5, 3.1.3.89 | LG01370 or LG02376 or LG00740 | -
Deoxycytidine deaminase | Deoxycytidine + H2O + H+ -> Ammonium + Deoxyuridine | cytoplasm | 3.5.4.5 | LG01551 or LG01227 | -
Deoxyguanylate kinase (dGMP:ATP) | ATP + DGMP <-> ADP + DGDP | cytoplasm | 2.7.4.12, 2.7.4.13, 2.7.4.8 | LG01815 | -
Nucleoside-diphosphate kinase (ATP:dGDP) | ATP + DGDP -> ADP + DGTP | cytoplasm | 2.7.4.6 | LG01162 | -
Ribonucleoside diphosphate reductase | ADP + Reduced thioredoxin -> DADP + H2O + Oxidized thioredoxin | cytoplasm | 1.17.4.1 | LG00573 or LG01335 | -
Deoxyadenylate kinase | ATP + DAMP <-> ADP + DADP | cytoplasm | 2.7.4.11, 2.7.4.13, 2.7.4.3 | LG02466 | -
Cytidylate kinase (dCMP) | ATP + DCMP -> ADP + DCDP | cytoplasm | 2.7.4.13, 2.7.4.14, 2.7.4.25 | LG02180 | -
2',3'-cyclic-nucleotide phosphodiesterase (CMP) | 2,3-Cyclic CMP + H2O -> 3 CMP + H+ | cytoplasm | 3.1.4.16 | LG02376 or LG01370 | -
5'-nucleotidase (dAMP) | DAMP + H2O -> Deoxyadenosine + Phosphate | cytoplasm | 3.1.3.5, 3.1.3.89 | LG01370 or LG02376 or LG00740 | -
Purine-nucleoside phosphorylase (Deoxyadenosine) | Deoxyadenosine + Phosphate -> 2-Deoxy-D-ribose 1-phosphate + Adenine | cytoplasm | 2.4.2.1 | LG00323 or LG01429 | -
Deoxyadenosine deaminase | Deoxyadenosine + H2O + H+ -> Ammonium + Deoxyinosine | cytoplasm | 3.5.4.4 | LG00648 | -
5'-nucleotidase (dGMP) | DGMP + H2O -> Deoxyguanosine + Phosphate | cytoplasm | 3.1.3.5, 3.1.3.89 | LG02376 or LG00740 or LG01370 | -
Ribonucleoside triphosphate reductase  GTP | GTP + Reduced thioredoxin -> DGTP + H2O + Oxidized thioredoxin | cytoplasm | 1.17.4.2 | LG02296 or LG02294 | -
Pyruvate kinase(3) | GDP + H+ + Phosphoenolpyruvate -> GTP + Pyruvate | cytoplasm | 2.7.1.40 | LG00431 | -
2',3'-cyclic-nucleotide phosphodiesterase (AMP) (periplasm) | 2,3-Cyclic AMP + H2O -> 3 AMP + H+ | cytoplasm | 3.1.4.16 | LG02376 or LG01370 | -
Nucleoside-diphosphate kinase (ATP:GDP) | ATP + GDP -> ADP + GTP | cytoplasm | 2.7.4.6 | LG01162 | -
Adenosine deaminase | Adenosine + H2O + H+ -> Ammonium + Inosine | cytoplasm | 3.5.4.4 | LG00648 | -
Nicotinate-nucleotide adenylyltransferase | ATP + H+ + Nicotinate D-ribonucleotide -> Deamino-NAD+ + Diphosphate | cytoplasm | 2.7.7.1, 2.7.7.18 | LG02131 | -
Ribonucleoside diphosphate reductase  UDP | Reduced thioredoxin + UDP -> DUDP + H2O + Oxidized thioredoxin | cytoplasm | 1.17.4.1 | LG00573 or LG01335 | -
Cytidylate kinase (CMP) | ATP + CMP <-> ADP + CDP | cytoplasm | 2.7.4.14, 2.7.4.25 | LG02180 | -
Pyruvate kinase(4) | CDP + H+ + Phosphoenolpyruvate -> CTP + Pyruvate | cytoplasm | 2.7.1.40 | LG00431 | -
Ribonucleoside triphosphate reductase  CTP | CTP + Reduced thioredoxin -> DCTP + H2O + Oxidized thioredoxin | cytoplasm | 1.17.4.2 | LG02296 | -
Ribonucleoside diphosphate reductase  CDP | CDP + Reduced thioredoxin -> DCDP + H2O + Oxidized thioredoxin | cytoplasm | 1.17.4.1 | LG00573 or LG01335 | -
Ribonucleoside diphosphate reductase  GDP | GDP + Reduced thioredoxin -> DGDP + H2O + Oxidized thioredoxin | cytoplasm | 1.17.4.1 | LG01335 or LG00573 | -
2',3'-cyclic-nucleotide phosphodiesterase (GMP) (periplasm) | 2,3-Cyclic GMP + H2O -> Guanosine 3 phosphate + H+ | cytoplasm | 3.1.4.16 | LG01370 or LG02376 | -
ADPribose diphosphatase | ADPribose + H2O -> AMP + 2 H+ + Alpha-D-Ribose 5-phosphate | cytoplasm | 3.6.1.13 | LG01447 or LG02496 or LG01297 | -